KBase model GCF_000300295.3: Cysteine and methionine metabolism
Organism: Piscirickettsia salmonis LF-89 = ATCC VR-1361
19 reactions and 12 genes.
The model file names no subsystems; reactions are grouped by the subsystem or pathway that their identifiers have in BiGG, VMH, KEGG or MetaCyc, so a group may be only a fragment of its pathway.

1. S-Adenosyl-L-homocysteine homocysteinylribohydrolase, EC 3.2.2.9
   H2O + S-Adenosyl-homocysteine <-> Adenine + S-Ribosylhomocysteine  (cytosol)
   Genes: PSLF89_RS11550

2. Methylthioadenosine methylthioribohydrolase, EC 3.2.2.16, 3.2.2.9
   H2O + 5-Methylthioadenosine <-> Adenine + 5-Methylthio-D-ribose  (cytosol)
   Genes: PSLF89_RS11550

3. S-methyl-5'-thioadenosine:phosphate S-methyl-5-thio-alpha-D-ribosyl-transferase, EC 2.4.2.28
   Phosphate + 5-Methylthioadenosine <-> Adenine + methylthioribose-1-phosphate  (cytosol)
   Genes: PSLF89_RS01905

4. 5-Methylthio-5-deoxy-D-ribose-1-phosphate ketol-isomerase, EC 5.3.1.23
   methylthioribose-1-phosphate <-> methylthioribulose-1-phosphate  (cytosol)
   Genes: PSLF89_RS13030

5. S-Methyl-5-thio-D-ribulose-1-phosphate hydro-lyase, EC 4.2.1.109
   methylthioribulose-1-phosphate -> H2O + 2,3-diketo5-methylthio-1-phosphopentane  (cytosol)
   Genes: PSLF89_RS13025

6. 2,3-diketo-5-methylthiopentyl-1-phosphate keto---enol-isomerase, EC 3.1.3.77, 5.3.2.5
   2,3-diketo5-methylthio-1-phosphopentane <-> 2-Hydroxy-3-keto-5-methylthiopentenyl-1-phosphate  (cytosol)
   Genes: PSLF89_RS13020

7. 2-hydroxy-5-(methylthio)-3-oxopent-1-enyl phosphate phosphohydrolase, EC 3.1.3.77, 3.1.3.87
   H2O + 2-Hydroxy-3-keto-5-methylthiopentenyl-1-phosphate -> Phosphate + 1,2-dihydroxy-3-keto-5-methylthiopentene  (cytosol)
   Genes: PSLF89_RS13020

8. 1,2-dihydroxy-5-(methylthio)pent-1-en-3-one:oxygen oxidoreductase (formate-forming), EC 1.13.11.54
   O2 + 1,2-dihydroxy-3-keto-5-methylthiopentene -> Formate + 2 H+ + 4-methylthio 2-oxobutyrate  (cytosol)
   Genes: PSLF89_RS13015

9. 2-keto-4-methylthiobutyrate transamination, EC 2.6.1.5, 2.6.1.57
   L-Glutamate + 4-methylthio 2-oxobutyrate -> 2-Oxoglutarate + L-Methionine  (cytosol)

10. ATP:L-methionine S-adenosyltransferase, EC 2.5.1.6
   H2O + ATP + L-Methionine -> Phosphate + PPi + S-Adenosyl-L-methionine + H+  (cytosol)
   Genes: PSLF89_RS02625

11. S-adenosyl-L-methionine carboxy-lyase [(5-deoxy-5-adenosyl)(3-aminopropyl)methylsulfonium-forming], EC 4.1.1.50
   S-Adenosyl-L-methionine + H+ -> CO2 + S-Adenosylmethioninamine  (cytosol)
   Genes: PSLF89_RS12095

12. S-Adenosylmethioninamine:putrescine 3-aminopropyltransferase, EC 2.5.1.16
   Putrescine + S-Adenosylmethioninamine -> H+ + 5-Methylthioadenosine + Spermidine  (cytosol)
   Genes: PSLF89_RS03945

13. L-methionine:oxidized-thioredoxin S-oxidoreductase, EC 1.8.4.13, 1.8.4.14
   H2O + L-Methionine + trdox <-> L-Methionine S-oxide + trdrd  (cytosol)
   Genes: PSLF89_RS14595

14. O-acetyl-L-homoserine acetate-lyase (L-homocysteine forming)
   H2S2O3 + O-Acetyl-L-homoserine + trdrd -> Acetate + H+ + Sulfite + Homocysteine + trdox  (cytosol)
   Genes: PSLF89_RS04140

15. 5-Methyltetrahydrofolate:L-homocysteine S-methyltransferase, EC 2.1.1.13
   Homocysteine + 5-Methyltetrahydrofolate -> L-Methionine + Tetrahydrofolate  (cytosol)

16. ATP:S5-methyl-5-thio-D-ribose 1-phosphotransferase, EC 2.7.1.100
   ATP + 5-Methylthio-D-ribose <-> ADP + H+ + methylthioribose-1-phosphate  (cytosol)
   Genes: PSLF89_RS13010

17. O-acetyl-L-homoserine:hydrogen sulfide S-(3-amino-3-carboxypropyl)transferase, EC 2.5.1.49, 4.2.99.10
   H2S + O-Acetyl-L-homoserine -> Acetate + Homocysteine  (cytosol)
   Genes: PSLF89_RS04140

18. Succinyl-CoA:L-homoserine O-succinyltransferase, EC 2.3.1.46
   Succinyl-CoA + L-Homoserine -> CoA + O-Succinyl-L-homoserine  (cytosol)

19. O4-succinyl-L-homoserine:hydrogen sulfide S-(3-amino-3-carboxypropyl)transferase, EC 2.5.1.-, 2.5.1.48
   H2S + O-Succinyl-L-homoserine -> Succinate + Homocysteine  (cytosol)
   Genes: PSLF89_RS04140

Genes: PSLF89_RS11550, PSLF89_RS13025, PSLF89_RS13030, PSLF89_RS01905, PSLF89_RS04140, PSLF89_RS02625, PSLF89_RS13010, PSLF89_RS14595, PSLF89_RS13015, PSLF89_RS03945, PSLF89_RS13020, PSLF89_RS12095